Propanoate metabolism in Homo sapiens
Subsystem of blankName (saracardoso/Metabolic_Models), a genome-scale metabolic model of Homo sapiens. It holds 21 reactions and 45 genes.

- ATP + CoA + propanoate => AMP + PPi + propanoyl-CoA in the cytosol. MAR00153 (EC 6.2.1.17, 6.2.1.1, 3.1.2.2), encoded by ACSS3 or ACSS2 or ACSS1. PMID 11013297, 11013297, 10843999, 11150295, 1924964, 2009071, 7341659. Rhea 20374, 20373; KEGG R00925; MetaNetX MNXR106753, MNXR95222. Closed in the default model.
- AMP + H+ + propanoyl-CoA => CoA + propinol adenylate in the cytosol. MAR04331 (EC 6.2.1.17, 6.2.1.1), encoded by ACSS3 or ACSS2 or ACSS1. PMID 10843999, 1924964, 2009071, 2884217, 7341659. KEGG R00926; MetaNetX MNXR105315, MNXR106754. Closed in the default model.
- H2O + OAA + propanoyl-CoA => 2-methylcitrate + CoA + H+ in the cytosol. MAR08078, no gene assigned. Rhea 57493, 57492; KEGG R00931; MetaNetX MNXR101417.
- 2-oxobutyrate + CoA + NAD+ => CO2 + NADH + propanoyl-CoA in the mitochondria. MAR03800 (EC 1.2.7.2), encoded by BCKDHB and DLD and DBT and BCKDHA. PMID 2649080, 283398, 3718468, 9381974. MetaNetX MNXR102133.
- FAD + propanoyl-CoA => acrylyl-CoA + FADH2 in the mitochondria. MAR03212 (EC 1.3.99.3), encoded by ACAD10 or ACADM or ACADS or ACAD8 or ACAD9 or ACADSB or ACAD11. KEGG R00924; MetaNetX MNXR103101.
- AMP + PPi + propanoyl-CoA => ATP + CoA + propanoate in the mitochondria. MAR03797 (EC 6.2.1.17), encoded by ACSS3 or ACSS2 or ACSS1. PMID 10843999, 11150295, 1924964, 2009071, 7341659. Rhea 20376, 20373; KEGG R00925; MetaNetX MNXR106753, MNXR95222. Closed in the default model.
- ATP + H+ + propanoate => PPi + propinol adenylate in the mitochondria. MAR04460 (EC 6.2.1.1, 6.2.1.17), encoded by ACSS3 or ACSS2 or ACSS1. PMID 10843999, 1924964, 2009071, 2884217, 7341659. KEGG R01354; MetaNetX MNXR105322, MNXR106947. Closed in the default model.
- 2 propanoyl-CoA <=> CoA + 2-Methyl-3-Oxo-Valeryl Coenzyme A in the mitochondria. Formation of 2-Methyl-3-Oxo-Valeryl Coa (EC 2.3.1.9), encoded by ACAT1.
- H2O + 2-Methyl-3-Oxo-Valeryl Coenzyme A => CoA + H+ + 2-Methyl-3-Oxo-Valerate in the mitochondria. Formation of 2-Methyl-3-Oxo-Valerate, no gene assigned.
- H+ + malonyl-CoA => acetyl-CoA + CO2 in the cytosol. MAR04105 (EC 4.1.1.9), encoded by MLYCD. PMID 101148, 10455107, 15003260, 4180063, 4731972, 5578610, 9869665. Rhea 18782, 18781; KEGG R00233; MetaNetX MNXR101412.
- H+ + malonyl-CoA => acetyl-CoA + CO2 in the mitochondria. MAR04106 (EC 4.1.1.9), encoded by MLYCD. PMID 101148, 10455107, 15003260, 4180063, 4731972, 5578610, 9869665. Rhea 18782, 18781; KEGG R00233; MetaNetX MNXR101412.
- H+ + malonyl-CoA => acetyl-CoA + CO2 in the peroxisome. MAR04107 (EC 4.1.1.9), encoded by MLYCD. PMID 101148, 10455107, 15003260, 4180063, 4731972, 5578610, 9869665. Rhea 18782, 18781; KEGG R00233; MetaNetX MNXR101412.
- ATP + H+ + propanoate => PPi + propinol adenylate in the cytosol. MAR04459 (EC 6.2.1.1, 6.2.1.17), encoded by ACSS3 or ACSS2 or ACSS1. PMID 10843999, 1924964, 2009071, 2884217, 7341659. KEGG R01354; MetaNetX MNXR105322, MNXR106947. Closed in the default model.
- acetoacetate + H+ => acetone + CO2 in the mitochondria. MAR04464 (EC 4.1.1.4), no gene assigned. PMID 4076528, 4624981, 963888. Rhea 19730, 19729; KEGG R01366; MetaNetX MNXR95442.
- 3-hydroxypropionyl-CoA + H2O => CoA + H+ + hydracrylate in the mitochondria. MAR04741 (EC 3.1.2.4), encoded by HIBCH. PMID 10989434, 8188708, 8824301. KEGG R03158; MetaNetX MNXR94900.
- hydracrylate + NAD+ => 3-oxopropanoate + H+ + NADH in the mitochondria. MAR04497 (EC 1.1.1.59), encoded by DHCR24. PMID 13672942. KEGG R01608; MetaNetX MNXR94902.
- 3-oxopropanoate + CoA + NAD+ => acetyl-CoA + CO2 + NADH in the mitochondria. MAR04282 (EC 1.2.1.18, 1.2.1.27), encoded by ALDH6A1. PMID 10989432, 1527093, 2768248, 4285894. Rhea 22993, 22992; KEGG R00705; MetaNetX MNXR101665.
- 2 H+ + malonyl-CoA + NADPH <=> H2O + NADP+ + 3-oxopropionyl-CoA in the mitochondria. MAR09803, no gene assigned. KEGG R00744; MetaNetX MNXR102146.
- 3-hydroxypropionyl-CoA + NADP+ <=> H+ + NADPH + 3-oxopropionyl-CoA in the mitochondria. MAR09804 (EC 1.1.1.-), encoded by HSD17B14 or HSD3B7 or DHRS2 or HTATIP2 or RDH10 or MDH1B or RDH12 or CBR4 or CTBP1 or RDH13 or BDH2 or HSD11B1L or SDR9C7 or SDR16C5 or HSD11B2 or SDR42E2 or SDR42E1 or WWOX or AKR1C1 or ADH5 or AKR1B10 or HSD17B11 or AKR1C4 or HSD17B8 or AKR1B15 or RDH14. KEGG R04919; MetaNetX MNXR100685.
- ATP + CoA + propanoate => ADP + Pi + propanoyl-CoA in the cytosol. Acetate Coenzyme A Ligase (ADP-Forming) (EC 6.2.1.13), encoded by ACSS2. PMID 10843999. Rhea 29844, 29843; MetaNetX MNXR95221.
- H+ + NADH + 2-Methyl-3-Oxo-Valerate <=> NAD+ + 2-Methyl-3-Hydroxy-Valerate in the cytosol. Formation of 2-Methyl-3-Hydroxy-Valerate, no gene assigned.

Genes: ACSS3, ACSS2, ACSS1, ACAD10, ACADM, ACADS, ACAD8, ACAD9, ACADSB, ACAD11, BCKDHB, DLD, DBT, BCKDHA, MLYCD, ALDH6A1, DHCR24, HIBCH, HSD17B14, HSD3B7, DHRS2, HTATIP2, RDH10, MDH1B, RDH12, CBR4, CTBP1, RDH13, BDH2, HSD11B1L, SDR9C7, SDR16C5, HSD11B2, SDR42E2, SDR42E1, WWOX, AKR1C1, ADH5, AKR1B10, HSD17B11, AKR1C4, HSD17B8, AKR1B15, RDH14, ACAT1